Glycolysis / Gluconeogenesis in Desulfovibrio piger
Subsystem of 901.0 (lanl/friendlyNets), a genome-scale metabolic model of Desulfovibrio piger. It holds 12 reactions and 14 genes.
The model file names no subsystems; reactions are grouped by the subsystem or pathway that their identifiers have in BiGG, VMH, KEGG or MetaCyc, so a group may be only a fragment of its pathway.

1. Acetate:CoA ligase (ADP-forming) (rxn00172_c0), EC 6.2.1.13
   Acetate + ATP + CoA → ADP + Phosphate + Acetyl-CoA  (cytosol)
   Genes: SFV73034.1

2. ATP:pyruvate 2-O-phosphotransferase (rxn00148_c0), EC 2.7.1.40
   ATP + Pyruvate → ADP + Phosphoenolpyruvate + H+  (cytosol)
   Genes: SFV72780.1

3. 2-phospho-D-glycerate hydro-lyase (phosphoenolpyruvate-forming) (rxn00459_c0), EC 4.2.1.11
   2-Phospho-D-glycerate ⇌ H2O + Phosphoenolpyruvate  (cytosol)
   Genes: SFV73907.1

4. D-Glyceraldehyde-3-phosphate:NAD+ oxidoreductase(phosphorylating) (rxn00781_c0), EC 1.2.1.12, 1.2.1.59
   NAD + Phosphate + Glyceraldehyde3-phosphate ⇌ 1,3-Bisphospho-D-glycerate + NADH + H+  (cytosol)
   Genes: SFV73669.1 or SFV73895.1

5. ATP:3-phospho-D-glycerate 1-phosphotransferase (rxn01100_c0), EC 2.7.2.3
   3-Phosphoglycerate + ATP ⇌ ADP + 1,3-Bisphospho-D-glycerate  (cytosol)
   Genes: SFV74164.1

6. beta-D-Glucose 6-phosphate ketol-isomerase (rxn02380_c0), EC 5.3.1.9
   beta-D-Glucose 6-phosphate ⇌ D-fructose-6-phosphate  (cytosol)
   Genes: SFV73317.1

7. D-glyceraldehyde-3-phosphate aldose-ketose-isomerase (rxn00747_c0), EC 5.3.1.1
   Glyceraldehyde3-phosphate ⇌ Glycerone-phosphate  (cytosol)
   Genes: SFV72140.1

8. 2-Phospho-D-glycerate 2,3-phosphomutase (rxn01106_c0), EC 5.4.2.1, 5.4.2.11, 5.4.2.12
   2-Phospho-D-glycerate ⇌ 3-Phosphoglycerate  (cytosol)
   Genes: SFV72967.1

9. Ethanol:NAD+ oxidoreductase (rxn00543_c0), EC 1.1.1.1, 1.1.1.71
   Ethanol + NAD ⇌ NADH + H+ + Acetaldehyde  (cytosol)
   Genes: SFV73091.1

10. pyruvate:thiamin diphosphate acetaldehydetransferase (decarboxylating) (rxn00011_c0), EC 1.2.4.1, 2.2.1.6, 4.1.1.1
   TPP + Pyruvate + H+ → 2-Hydroxyethyl-ThPP + CO2  (cytosol)
   Genes: SFV73074.1 and SFV73075.1

11. Acetate:CoA ligase (AMP-forming) (rxn00175_c0), EC 6.2.1.1
   ATP + CoA + Acetate → PPi + AMP + Acetyl-CoA + H+  (cytosol)
   Genes: SFV73147.1

12. alpha-D-Glucose 1-phosphate 1,6-phosphomutase (rxn00704_c0), EC 5.4.2.2, 5.4.2.5
   Glucose-1-phosphate ⇌ D-glucose-6-phosphate  (cytosol)
   Genes: SFV72497.1

Genes: SFV73034.1, SFV72780.1, SFV73669.1, SFV73895.1, SFV73317.1, SFV72140.1, SFV74164.1, SFV72967.1, SFV73091.1, SFV73074.1, SFV73075.1, SFV73907.1, SFV73147.1, SFV72497.1